AGORA2 Staphylococcus aureus M1463: Heme synthesis
Organism: Staphylococcus aureus M1463
10 reactions and 10 genes.

- L-Glutamate 1-semialdehyde <-> 5-Amino-4-oxopentanoate in the cytosol. glutamate-1-semialdehyde aminotransferase (EC 5.4.3.8), encoded by U9A_RS11025 or U9A_RS12160.
- 2 5-Amino-4-oxopentanoate -> 2 H2O + H+ + Porphobilinogen in the cytosol. Porphobilinogen Synthase (EC 4.2.1.24), encoded by U9A_RS11030.
- H2O + 4 Porphobilinogen -> Hydroxymethylbilane + 4 Ammonium in the cytosol. Hydroxymethylbilane Synthase (EC 2.5.1.61, 4.3.1.8), encoded by U9A_RS11040.
- Hydroxymethylbilane -> H2O + Uroporphyrinogen III in the cytosol. Uroporphyrinogen-Iii Synthase (EC 4.2.1.75), encoded by U9A_RS11035.
- 4 H+ + Uroporphyrinogen III -> 4 CO2 + Coproporphyrinogen III in the cytosol. Uroporphyrinogen Decarboxylase (Uroporphyrinogen Iii) (EC 4.1.1.37), encoded by U9A_RS11860.
- Coproporphyrinogen III + 2 H+ + O2 -> 2 CO2 + 2 H2O + Protoporphyrinogen IX in the cytosol. Coproporphyrinogen Oxidase (O2 Required) (EC 1.3.3.3), encoded by U9A_RS10620.
- 3 O2 + 2 Protoporphyrinogen IX -> 6 H2O + 2 Protoporphyrin in the cytosol. protoporphyrin hydrolase (EC 1.3.3.4), encoded by U9A_RS11850.
- Fe2+ + Protoporphyrin -> 2 H+ + Protoheme in the cytosol. Ferrochelatase, Cytosol, encoded by U9A_RS11855.
- Farnesyl diphosphate + H2O + Protoheme -> Heme O + Diphosphate in the cytosol. Heme O synthase (EC 2.5.1.-), encoded by U9A_RS08310.
- UroporphyrinogenI + 4 H+ -> 4 CO2 + Coproporphyrinogen I in the cytosol. uroporphyrinogen decarboxylase (uroporphyrinogen I) (EC 4.1.1.37), encoded by U9A_RS11860.

Genes: U9A_RS10620, U9A_RS11855, U9A_RS11025, U9A_RS12160, U9A_RS08310, U9A_RS11040, U9A_RS11030, U9A_RS11850, U9A_RS11035, U9A_RS11860